BiGGr 562_55805: Glutamate metabolism
Organism: Escherichia coli (genome 562.55805)
4 reactions and 6 genes.
The model file names no subsystems; reactions are grouped by the subsystem or pathway that their identifiers have in BiGG, VMH, KEGG or MetaCyc, so a group may be only a fragment of its pathway.

reaction | equation | compartment | EC | gene rule | PMID
GLUNpp: glutaminase | L-glutamine + H2O → L-glutamate(1-) + ammonium | periplasm | 1.4.1.13, 1.4.7.1, 3.5.1.2 | ALJNPMLL_00866 | -
GLUDC: Glutamate Decarboxylase | L-glutamate(1-) + hydron → gamma-aminobutyric acid + CO2 | cytosol | 4.1.1.15 | ALJNPMLL_00296 or ALJNPMLL_02493 | -
GLUSy: glutamate synthase (NADPH) | 2-oxoglutarate(2-) + L-glutamine + hydron + NADPH(4-) → 2 L-glutamate(1-) + NADP(3-) | cytosol | 1.4.1.13 | ALJNPMLL_00596 and ALJNPMLL_00597 | -
GLNS: glutamine synthetase | ATP(4-) + L-glutamate(1-) + ammonium → ADP(3-) + L-glutamine + hydron + phosphate | cytosol | 6.3.1.2 | ALJNPMLL_04606 | -

Genes: ALJNPMLL_00296, ALJNPMLL_02493, ALJNPMLL_00866, ALJNPMLL_00596, ALJNPMLL_00597, ALJNPMLL_04606